Rectum.out.p_ctg.gfa.seq.fa.len.linear.fa.bin.1402 (ParkinsonLab/ChickenGIT_modeling): GDP-mannose biosynthesis
Organism: an organism or community that the file does not name
5 reactions and 2 genes.

reaction | equation | compartment | EC | gene rule | PMID
D-glucose-6-phosphate aldose-ketose-isomerase | D-glucose-6-phosphate ⇌ D-fructose-6-phosphate | cytosol | 5.3.1.9 | Rectum_out_p_ctg_gfa_seq_fa_len_linear_f_300464_301672 | -
beta-D-Glucose 6-phosphate ketol-isomerase | beta-D-Glucose 6-phosphate ⇌ D-fructose-6-phosphate | cytosol | 5.3.1.9 | Rectum_out_p_ctg_gfa_seq_fa_len_linear_f_300464_301672 | -
D-Mannose 6-phosphate 1,6-phosphomutase | D-mannose-6-phosphate ⇌ D-Mannose1-phosphate | cytosol | 5.4.2.8, 2.7.5.7 | Rectum_out_p_ctg_gfa_seq_fa_len_linear_f_940457_938757 | -
alpha-D-Glucose 6-phosphate ketol-isomerase | D-glucose-6-phosphate ⇌ beta-D-Glucose 6-phosphate | cytosol | 5.3.1.9 | Rectum_out_p_ctg_gfa_seq_fa_len_linear_f_300464_301672 | -
alpha-D-Glucose 6-phosphate ketol-isomerase | 6-O-phosphonato-alpha-D-glucopyranose ⇌ 6-O-phosphonato-beta-D-fructofuranose | cytosol | 5.3.1.9 | Rectum_out_p_ctg_gfa_seq_fa_len_linear_f_300464_301672 | -

Genes: Rectum_out_p_ctg_gfa_seq_fa_len_linear_f_300464_301672, Rectum_out_p_ctg_gfa_seq_fa_len_linear_f_940457_938757